Path2Models BMID000000141099: D-Glutamine and D-glutamate metabolism
Organism: Geobacillus sp. (strain WCH70)
7 reactions and 26 genes.
The model assigns no subsystems; reactions are grouped by the KEGG pathway of their KEGG reaction, so a group may be only a fragment of its pathway. Arrows are two-way because the pipeline did not curate directions.

- H2O + L-glutamine zwitterion <-> NH4(+) + L-glutamate in the intracellular. L-Glutamine amidohydrolase (EC 1.4.1.13, 1.4.7.1, 3.5.1.2, 3.5.1.38, 4.3.3.6, 6.3.5.4, 6.3.5.5), encoded by GWCH70_2044 or GWCH70_1235 or MetaCyc_GH2C_16_MONOMER or MetaCyc_GH2C_824_MONOMER or MetaCyc_GH2C_825_MONOMER or MetaCyc_GH2C_1130_MONOMER or MetaCyc_GH2C_1131_MONOMER or MetaCyc_GH2C_1431_MONOMER or MetaCyc_GH2C_2276_MONOMER or MetaCyc_GH2C_2872_MONOMER or MetaCyc_GH2C_543_MONOMER or MetaCyc_GH2C_775_MONOMER or MetaCyc_GH2C_1430_MONOMER or MetaCyc_GH2C_2129_MONOMER.
- H2O + NAD(+) + L-glutamate <-> H(+) + NADH(2-) + NH4(+) + 2-oxoglutarate in the intracellular. L-glutamate:NAD+ oxidoreductase (deaminating) (EC 1.4.1.2, 1.4.1.3, 1.4.1.4), encoded by GWCH70_0811 or GWCH70_2183 or GWCH70_0484 or GWCH70_1346 or GWCH70_1347 or GWCH70_2112.
- H2O + NADP(+) + L-glutamate <-> H(+) + NH4(+) + 2-oxoglutarate + NADPH in the intracellular. L-Glutamate:NADP+ oxidoreductase (deaminating) (EC 1.4.1.13, 1.4.1.2, 1.4.1.3, 1.4.1.4), encoded by GWCH70_0484 or GWCH70_0811 or GWCH70_1346 or GWCH70_1347 or GWCH70_2112 or GWCH70_2183 or MetaCyc_GH2C_1431_MONOMER.
- NH4(+) + D-glutamate <-> D-glutamine + H2O in the intracellular. D-Glutamine amidohydrolase (EC 3.5.1.2, 3.5.1.35, 3.5.1.38), encoded by GWCH70_2044.
- L-glutamate <-> D-glutamate in the intracellular. glutamate racemase (EC 5.1.1.3), encoded by GWCH70_2602 or MetaCyc_GH2C_2698_MONOMER.
- H(+) + ADP + phosphate + UDP-N-acetylmuramoyl-L-alanyl-D-glutamate(4-) <-> UDP-N-acetylmuramoyl-L-alaninate(3-) + ATP + D-glutamate in the intracellular. UDP-N-acetylmuramoyl-L-alanine:D-glutamate ligase(ADP-forming) (EC 6.3.2.9), encoded by GWCH70_1019 or MetaCyc_GH2C_1103_MONOMER.
- H(+) + UDP-N-acetylmuramoyl-L-alaninate(3-) + ADP + phosphate <-> ATP + L-alanine zwitterion + UDP-N-acetyl-alpha-D-muramate in the intracellular. UDP-N-acetylmuramate:L-alanine ligase (ADP-forming) (EC 6.3.2.8), encoded by GWCH70_2738 or MetaCyc_GH2C_2834_MONOMER.